blankName (saracardoso/Metabolic_Models): Drug metabolism (part 4 of 4)
Organism: Homo sapiens
572 reactions and 55 genes.

423. CRVSM24itr
   cerivastatin-M24 [endoplasmic reticulum] → cerivastatin-M24 [cytosol] Closed in the default model.

424. efflux of cerivastatin-M24 into bile
   ATP [cytosol] + H2O [cytosol] + cerivastatin-M24 [cytosol] → ADP [cytosol] + H+ [cytosol] + Pi [cytosol] + cerivastatin-M24 [extracellular]
   Genes: ABCG2 Closed in the default model.

425. exit of cerivastatin-M24 into hepatic vein
   cerivastatin-M24 [cytosol] → cerivastatin-M24 [extracellular]
   Evidence: PMID 10976657 Closed in the default model.

426. exit of cerivastatin-M1 into hepatic vein
   cerivastatin-M1 [cytosol] → cerivastatin-M1 [extracellular]
   Evidence: PMID 10976657 Closed in the default model.

427. demethylation of cerivastatin-M23 to M24 in hepatocytes, EC 1.14.14.1, 1.14.13.-
   2 H+ + NADPH + O2 + SAH + cerivastatin-M23 → H2O2 + NADP+ + SAM + cerivastatin-M24  (endoplasmic reticulum)
   Genes: CYP2C8 or CYP3A4
   Evidence: PMID 10976657, 12433802, 9172950, 10976657, 20739906, 9804052, 11129127 Closed in the default model.

428. cerivastatin uptake by hepatocytes by active transport
   ATP [cytosol] + H2O [cytosol] + cerivastatin [extracellular] → ADP [cytosol] + H+ [cytosol] + Pi [cytosol] + cerivastatin [cytosol]
   Evidence: PMID 10976657 Closed in the default model.

429. efflux of cerivastatin by P-gp or BCRP from the enterocytes into lumen, EC 3.6.3.44
   ATP [cytosol] + H2O [cytosol] + cerivastatin [cytosol] → ADP [cytosol] + H+ [cytosol] + Pi [cytosol] + cerivastatin [extracellular]
   Genes: ABCB1 or ABCG2
   Evidence: PMID 20103563 Closed in the default model.

430. cerivastatin uptake by enterocytes
   cerivastatin [extracellular] → cerivastatin [cytosol]
   Evidence: PMID 10976657 Closed in the default model.

431. CRVSitr
   cerivastatin [cytosol] → cerivastatin [endoplasmic reticulum] Closed in the default model.

432. demethylation of cerivastatin to M1 in hepatocytes, EC 1.14.14.1, 1.14.13.-
   2 H+ + NADPH + O2 + SAH + cerivastatin → H2O2 + NADP+ + SAM + cerivastatin-M1  (endoplasmic reticulum)
   Genes: CYP2C8 or CYP3A4
   Evidence: PMID 12433802, 9172950, 10976657, 20739906, 9804052, 11129127 Closed in the default model.

433. glucuronidation of cerivastatin-M1, EC 2.4.1.17
   UDP-glucuronate + cerivastatin-M1 → H+ + UDP + cerivastatin-M1-glucuronide  (endoplasmic reticulum)
   Genes: UGT1A1 or UGT1A3
   Evidence: PMID 9172950, 11950779, 15801541

434. beta-glucuronidase of cerivastatin-M1-glucuronide to M1 form, EC 3.2.1.31
   H2O + cerivastatin-M1-glucuronide → glucuronate + cerivastatin-M1  (endoplasmic reticulum)
   Genes: GUSB
   Evidence: PMID 9172950, 11950779, 15801541

435. spontaneous conversion of glucuronide to cerivastatin-M22 in hepatocytes
   SAM + cerivastatin-M1-glucuronide → glucuronate + H+ + SAH + cerivastatin-M22  (endoplasmic reticulum)
   Evidence: PMID 9172950, 11950779, 15801541 Closed in the default model.

436. CRVSM22itr
   cerivastatin-M22 [endoplasmic reticulum] → cerivastatin-M22 [cytosol] Closed in the default model.

437. de-lactonization of cerivastatin-M22 to cerivastatin-M1 in hepatocytes
   H+ + H2O + SAH + cerivastatin-M22 → SAM + cerivastatin-M1  (cytosol)
   Evidence: PMID 9172950, 11950779, 15801541 Closed in the default model.

438. efflux of cerivastatin-M1 into bile
   ATP [cytosol] + H2O [cytosol] + cerivastatin-M1 [cytosol] → ADP [cytosol] + H+ [cytosol] + Pi [cytosol] + cerivastatin-M1 [extracellular]
   Genes: ABCG2 Closed in the default model.

439. hydroxylation of cerivastatin to M23 in hepatocytes, EC 1.14.14.1
   H+ + NADPH + O2 + cerivastatin → H2O + NADP+ + cerivastatin-M23  (endoplasmic reticulum)
   Genes: CYP2C8
   Evidence: PMID 12433802, 9172950, 10976657, 20739906, 9804052, 11129127 Closed in the default model.

440. glucuronidation of cerivastatin-M23, EC 2.4.1.17
   UDP-glucuronate + cerivastatin-M23 → H+ + UDP + cerivastatin-M23-glucuronide  (endoplasmic reticulum)
   Genes: UGT1A1 or UGT1A3
   Evidence: PMID 9172950, 11950779, 15801541

441. beta-glucuronidase of cerivastatin-M23-glucuronide to M23 form, EC 3.2.1.31
   H2O + cerivastatin-M23-glucuronide → glucuronate + cerivastatin-M23  (endoplasmic reticulum)
   Genes: GUSB
   Evidence: PMID 9172950, 11950779, 15801541

442. spontaneous conversion of glucuronide to cerivastatin-M31 in hepatocytes
   SAM + cerivastatin-M23-glucuronide → glucuronate + H+ + SAH + cerivastatin-M31  (endoplasmic reticulum)
   Evidence: PMID 9172950, 11950779, 15801541 Closed in the default model.

443. cerivastatin uptake by hepatocytes
   HCO3- [cytosol] + cerivastatin [extracellular] → HCO3- [extracellular] + cerivastatin [cytosol]
   Genes: SLCO1B1 Closed in the default model.

444. uptake of cyclosporine by the enterocytes
   cyclosporine [extracellular] → cyclosporine [cytosol]
   Evidence: PMID 1540489 Closed in the default model.

445. efflux of cyclosporine by P-gp from the enterocytes into lumen, EC 3.6.3.44
   ATP [cytosol] + H2O [cytosol] + cyclosporine [cytosol] → ADP [cytosol] + H+ [cytosol] + Pi [cytosol] + cyclosporine [extracellular]
   Genes: ABCB1
   Evidence: PMID 20103563 Closed in the default model.

446. CSAitr
   cyclosporine [cytosol] → cyclosporine [endoplasmic reticulum] Closed in the default model.

447. formation of deoxy-fluvastatin-dinor, EC 1.3.3.6, 4.2.1.17, 1.1.1.35, 2.3.1.16
   CoA + H2O + NAD+ + fluvastatin → acetyl-CoA + H+ + H2O2 + NADH + deoxy-fluvastatin-dinor  (peroxisome)
   Genes: ACAA1 or EHHADH or HSD17B4 or ACOX1
   Evidence: PMID 9804052, 8104114 Closed in the default model.

448. oxidation of fluvastatin to N-desisopropyl-fluvastatin in hepatocytes, EC 1.14.13.-
   4 H+ + NADPH + O2 + 3 SAH + fluvastatin → H2O2 + NADP+ + 3 SAM + N-desisopropyl-fluvastatin  (endoplasmic reticulum)
   Genes: CYP2C9
   Evidence: PMID 10064574, 11368292, 8104114, 9804052 Closed in the default model.

449. excretion of dehydro-gliclazide into bile
   ATP [cytosol] + H2O [cytosol] + dehydro-gliclazide [cytosol] → ADP [cytosol] + H+ [cytosol] + Pi [cytosol] + dehydro-gliclazide [extracellular]
   Evidence: PMID 1794262 Closed in the default model.

450. dehydrogenation of gliclazide to dehydro-gliclazide in hepatocytes
   NADP+ + Gliclazide → H+ + NADPH + dehydro-gliclazide  (cytosol)
   Evidence: PMID 8825191 Closed in the default model.

451. excretion of dehydro-gliclazide into hepatic vein
   dehydro-gliclazide [cytosol] → dehydro-gliclazide [extracellular]
   Evidence: PMID 8825191 Closed in the default model.

452. oxidation of pravastatin to desacyl pravastatin in hepatocytes, EC 1.14.13.-
   6 H+ + NADPH + 5 SAH + pravastatin → 2 H2O + NADP+ + 5 SAM + desacyl dehydro-pravastatin  (endoplasmic reticulum)
   Genes: CYP3A4
   Evidence: PMID 9929499, 1680649, 9804052, 11192474

453. DSPVSitr
   desacyl dehydro-pravastatin [endoplasmic reticulum] ⇌ desacyl dehydro-pravastatin [cytosol]

454. efflux of desacyl dehydro-pravastatin into bile
   ATP [cytosol] + H2O [cytosol] + desacyl dehydro-pravastatin [cytosol] → ADP [cytosol] + H+ [cytosol] + Pi [cytosol] + desacyl dehydro-pravastatin [extracellular]
   Genes: ABCC2 or ABCB11 or ABCG2
   Evidence: PMID 16714062, 17177112 Closed in the default model.

455. exit of desacyl dehydro-pravastatin into hepatic vein
   desacyl dehydro-pravastatin [cytosol] ⇌ desacyl dehydro-pravastatin [extracellular]
   Evidence: PMID 1680649, 11192473, 9804052, 16714062, 18563955

456. formation of epoxy derivative of tacrolimus in hepatocytes
   3 H+ + O2 + 3 SAH + Tacrolimus → 3 SAM + 31-O-Desmethyl,19-Hydroxy,37, 39-Epoxy-tacrolimus  (endoplasmic reticulum)
   Evidence: PMID 12190331, 7536652, 17965516, 16501005 Closed in the default model.

457. glucuronidation of fluvastatin
   UDP-glucuronate + fluvastatin → H+ + UDP + fluvstatin-glucuronide  (endoplasmic reticulum)
   Evidence: PMID 15801541, 11950779, 8104114 Closed in the default model.

458. spontaneous conversion of glucuronide to trans-lactone-fluvastatin in hepatocytes
   fluvstatin-glucuronide → glucuronate + trans-lactone-fluvastatin  (endoplasmic reticulum)
   Evidence: PMID 15801541, 11950779, 8104114 Closed in the default model.

459. hydrolysis of lactone to fluvastatin in hepatocytes
   H2O + trans-lactone-fluvastatin → fluvastatin  (endoplasmic reticulum)
   Evidence: PMID 15801541, 11950779, 8104114 Closed in the default model.

460. TLACFVSitr
   trans-lactone-fluvastatin [endoplasmic reticulum] → trans-lactone-fluvastatin [cytosol] Closed in the default model.

461. exit of trans-lactone-fluvastatin into hepatic vein for excretion in urine
   trans-lactone-fluvastatin [cytosol] → trans-lactone-fluvastatin [extracellular]
   Evidence: PMID 8104114, 11368292 Closed in the default model.

462. efflux of fluvastatin into bile for excretion into faeces
   ATP [cytosol] + H2O [cytosol] + fluvastatin [cytosol] → ADP [cytosol] + H+ [cytosol] + Pi [cytosol] + fluvastatin [extracellular] Closed in the default model.

463. uptake of fluvastatin by enterocytes
   HCO3- [cytosol] + fluvastatin [extracellular] → HCO3- [extracellular] + fluvastatin [cytosol]
   Genes: SLCO2B1 Closed in the default model.

464. efflux of fluvastatin from enterocytes into portal blood
   fluvastatin [cytosol] → fluvastatin [extracellular]
   Evidence: PMID 11368292 Closed in the default model.

465. threo isomer formation of fluvastatin
   fluvastatin → threo-isomer of fluvastain  (cytosol)
   Evidence: PMID 8104114 Closed in the default model.

466. exit of threo-isomer of fluvastain into hepatic vein for excretion in urine
   threo-isomer of fluvastain [cytosol] → threo-isomer of fluvastain [extracellular]
   Evidence: PMID 8104114, 11368292 Closed in the default model.

467. FVSitx
   fluvastatin [cytosol] → fluvastatin [peroxisome] Closed in the default model.

468. FVSCOAhc
   ATP + CoA + fluvastatin → AMP + PPi + fluvastatin-CoA form  (cytosol) Closed in the default model.

469. FVSCOAitx
   fluvastatin-CoA form [cytosol] → fluvastatin-CoA form [peroxisome] Closed in the default model.

470. beta oxidation (4 cycles) & CYP oxidation of fluvastatin-CoA to des-isoproylpropionic-acid-fluvastatin-CoA in hepatocytes, EC 1.3.3.6, 4.2.1.17, 1.1.1.35, 2.3.1.16, 1.14.13.-
   4 CoA + 2 H2O + 4 NAD+ + NADPH + 2 O2 + fluvastatin-CoA form → 4 acetyl-CoA + 3 H+ + 2 H2O2 + 4 NADH + NADP+ + des-isoproylpropionic-acid-fluvastatin-CoA  (peroxisome)
   Genes: ACAA1 or EHHADH or HSD17B4 or CYP2C9 or ACOX1
   Evidence: PMID 9804052, 8104114 Closed in the default model.

471. PROFVSCOAitx
   des-isoproylpropionic-acid-fluvastatin-CoA [peroxisome] → des-isoproylpropionic-acid-fluvastatin-CoA [cytosol] Closed in the default model.

472. thioesterase/ hydrolase for release of des-isoproylpropionic-acid-fluvastatin in hepatocytes
   H2O + 2 SAM + des-isoproylpropionic-acid-fluvastatin-CoA → CoA + 2 H+ + 2 SAH + des-isoproylpropionic-acid-fluvastatin  (cytosol)
   Evidence: PMID 9804052, 8104114 Closed in the default model.

473. exit of des-isoproylpropionic-acid-fluvastatin into hepatic vein
   des-isoproylpropionic-acid-fluvastatin [cytosol] → des-isoproylpropionic-acid-fluvastatin [extracellular]
   Evidence: PMID 8104114, 11368292 Closed in the default model.

474. FVSitr
   fluvastatin [cytosol] → fluvastatin [endoplasmic reticulum] Closed in the default model.

475. excretion of gliclazide into bile
   ATP [cytosol] + H2O [cytosol] + Gliclazide [cytosol] → ADP [cytosol] + H+ [cytosol] + Pi [cytosol] + Gliclazide [extracellular]
   Evidence: PMID 1794262 Closed in the default model.

476. uptake of gliclazide into enterocytes
   Gliclazide [extracellular] → Gliclazide [cytosol]
   Evidence: PMID 18844675, 1794262 Closed in the default model.

477. GLZitr
   Gliclazide [cytosol] → Gliclazide [endoplasmic reticulum] Closed in the default model.

478. oxidation of gliclazide to methyl-hydroxy-gliclazide in hepatocytes, EC 1.14.13.-, 1.14.14.1
   H+ + NADPH + O2 + Gliclazide → H2O + NADP+ + Methyl-hydroxy-gliclazide  (endoplasmic reticulum)
   Genes: CYP2C18 or CYP2C9 or CYP2C19
   Evidence: PMID 18204476, 1794262, 17517049, 8825191, 3984386 Closed in the default model.

479. MHGLZitr
   Methyl-hydroxy-gliclazide [endoplasmic reticulum] → Methyl-hydroxy-gliclazide [cytosol] Closed in the default model.

480. excretion of Methyl-hydroxy-gliclazide into bile
   ATP [cytosol] + H2O [cytosol] + Methyl-hydroxy-gliclazide [cytosol] → ADP [cytosol] + H+ [cytosol] + Pi [cytosol] + Methyl-hydroxy-gliclazide [extracellular]
   Evidence: PMID 1794262 Closed in the default model.

481. excretion of Methyl-hydroxy-gliclazide into hepatic vein
   Methyl-hydroxy-gliclazide [cytosol] → Methyl-hydroxy-gliclazide [extracellular]
   Evidence: PMID 8825191 Closed in the default model.

482. oxidation of losartan to active metabolite EXP3174 (M6) in hepatocytes, EC 1.14.13.-
   O2 + Losartan → H+ + H2O + Losartan-E3174/ losartan-M6  (endoplasmic reticulum)
   Genes: CYP2C9 or CYP3A4
   Evidence: PMID 16029066, 7736913, 1352222, 8529329, 7736926, 11408373 Closed in the default model.

483. glucuronidation of losartan-M6 to losartan-M4 in hepatocytes
   UDP-glucuronate + Losartan-E3174/ losartan-M6 → UDP + Losartan-M4 (glucuronide derivative)  (endoplasmic reticulum)
   Evidence: PMID 16029066, 1352222, 18378273 Closed in the default model.

484. LST4EXPitr
   Losartan-E3174/ losartan-M6 [endoplasmic reticulum] → Losartan-E3174/ losartan-M6 [cytosol] Closed in the default model.

485. uptake of Losartan-E3174 into hepatocytes
   chloride [cytosol] + Losartan-E3174/ losartan-M6 [extracellular] → chloride [extracellular] + Losartan-E3174/ losartan-M6 [cytosol]
   Evidence: PMID 12024214 Closed in the default model.

486. efflux of Torasemide-M1 into hepatic vein
   chloride [extracellular] + Torasemide-M1 [cytosol] → chloride [cytosol] + Torasemide-M1 [extracellular]
   Evidence: PMID 9474471 Closed in the default model.

487. uptake of Losartan-N2-glucuronide / Losartan-M7 into hepatocytes
   chloride [cytosol] + Losartan-N2-glucuronide / Losartan-M7 [extracellular] → chloride [extracellular] + Losartan-N2-glucuronide / Losartan-M7 [cytosol]
   Evidence: PMID 12024214 Closed in the default model.

488. efflux of Torasemide-M3 into hepatic vein
   chloride [extracellular] + Torasemide-M3 [cytosol] → chloride [cytosol] + Torasemide-M3 [extracellular]
   Evidence: PMID 9474471 Closed in the default model.

489. uptake of losartan via antiport into enterocytes
   chloride [cytosol] + Losartan [extracellular] → chloride [extracellular] + Losartan [cytosol]
   Evidence: PMID 12024214 Closed in the default model.

490. efflux of Torasemide-M5 into hepatic vein
   chloride [extracellular] + Torasemide-M5 [cytosol] → chloride [cytosol] + Torasemide-M5 [extracellular]
   Evidence: PMID 9474471 Closed in the default model.

491. efflux of Torasemide into hepatic vein
   chloride [extracellular] + Torasemide [cytosol] → chloride [cytosol] + Torasemide [extracellular]
   Evidence: PMID 9474471 Closed in the default model.

492. uptake of torasemide into enterocytes via antiport
   HCO3- [cytosol] + Torasemide [extracellular] → HCO3- [extracellular] + Torasemide [cytosol] Closed in the default model.

493. TMDitr
   Torasemide [cytosol] → Torasemide [endoplasmic reticulum] Closed in the default model.

494. tolyl methylhydroxylation of torasemide in hepatocytes, EC 1.14.13.-
   H+ + NADPH + O2 + Torasemide → H2O + NADP+ + Torasemide-M1  (endoplasmic reticulum)
   Genes: CYP2C9
   Evidence: PMID 7891318, 9474471, 15592327, 16969365, 19442083 Closed in the default model.

495. oxidation of torasemide-M1 to M5 in hepatocytes, EC 1.14.13.-
   O2 + Torasemide-M1 → H+ + H2O + Torasemide-M5  (endoplasmic reticulum)
   Genes: CYP2C9
   Evidence: PMID 7891318, 9474471, 15592327, 16969365, 19442083 Closed in the default model.

496. TMDM1itr
   Torasemide-M1 [endoplasmic reticulum] → Torasemide-M1 [cytosol] Closed in the default model.

497. hydroxylation of torasemide to torasemide-M3 in hepatocytes
   H+ + NADPH + O2 + Torasemide → H2O + NADP+ + Torasemide-M3  (endoplasmic reticulum)
   Evidence: PMID 7891318, 9474471, 15592327, 16969365, 19442083 Closed in the default model.

498. uptake of torasemide into hepatocytes via OAT1
   AKG [cytosol] + Na+ [extracellular] + Torasemide [extracellular] → AKG [extracellular] + Na+ [cytosol] + Torasemide [cytosol]
   Genes: SLC22A6
   Evidence: PMID 15039295, 16934049, 15592327, 10919840 Closed in the default model.

499. uptake of torasemide into enterocytes via diffusion
   Torasemide [extracellular] → Torasemide [cytosol] Closed in the default model.

500. efflux of losartan by P-gp from the enterocytes into lumen, EC 3.6.3.44
   ATP [cytosol] + H2O [cytosol] + Losartan [cytosol] → ADP [cytosol] + H+ [cytosol] + Pi [cytosol] + Losartan [extracellular]
   Genes: ABCB1
   Evidence: PMID 20103563 Closed in the default model.

501. uptake of losartan via diffusion into enterocytes
   Losartan [extracellular] → Losartan [cytosol]
   Evidence: PMID 10725273, 18824524 Closed in the default model.

502. LSTNitr
   Losartan [cytosol] → Losartan [endoplasmic reticulum] Closed in the default model.

503. formation of losartan-N1-glucuronide in hepatocytes, EC 2.4.1.17
   UDP-glucuronate + Losartan → UDP + Losartan-N1-glucuronide  (endoplasmic reticulum)
   Genes: UGT1A10
   Evidence: PMID 18378273 Closed in the default model.

504. oxidation of losartan to Losartan-M1 in hepatocytes, EC 1.14.13.-
   H+ + NADPH + O2 + Losartan → H2O + NADP+ + Losartan-M1  (endoplasmic reticulum)
   Genes: CYP2C9 or CYP3A4
   Evidence: PMID 16029066, 1352222, 18378273 Closed in the default model.

505. oxidation of losartan to Losartan-M2 in hepatocytes, EC 1.14.13.-
   H+ + NADPH + O2 + Losartan → H2O + NADP+ + Losartan-M2  (endoplasmic reticulum)
   Genes: CYP2C9 or CYP3A4
   Evidence: PMID 16029066, 1352222, 18378273 Closed in the default model.

506. oxidation of losartan to Losartan-M5 in hepatocytes, EC 1.14.13.-
   H+ + NADPH + O2 + Losartan → H2O + NADP+ + Losartan-M5  (endoplasmic reticulum)
   Genes: CYP2C9 or CYP3A4
   Evidence: PMID 16029066, 1352222, 18378273 Closed in the default model.

507. glucuronidation of losartan to losartan-M7/Losartan-N2-glucuronide in hepatocytes, EC 2.4.1.17
   UDP-glucuronate + Losartan → UDP + Losartan-N2-glucuronide / Losartan-M7  (endoplasmic reticulum)
   Genes: UGT2B7 or UGT2B17 or UGT1A9 or UGT1A1 or UGT1A8 or UGT1A10 or UGT1A3 or UGT1A7 or UGT1A4
   Evidence: PMID 16029066, 1352222, 18378273 Closed in the default model.

508. LSTNM7itr
   Losartan-N2-glucuronide / Losartan-M7 [endoplasmic reticulum] → Losartan-N2-glucuronide / Losartan-M7 [cytosol] Closed in the default model.

509. reconversion of open acid form to lactone form of lovastatin
   ATP + lovastatin-hydroxyacid form → AMP + PPi + lovastatin lactone form  (cytosol)
   Evidence: PMID 11560866, 7905377, 11950779 Closed in the default model.

510. conversion of pro-durg lovastatin to active hydroxyacid form in hepatocytes, EC 3.1.1.2
   H2O + lovastatin lactone form → H+ + lovastatin-hydroxyacid form  (cytosol)
   Genes: PON3
   Evidence: PMID 9929499, 15772423, 1929403 Closed in the default model.

511. efflux of lovastatin acid by P-gp from the enterocytes into lumen, EC 3.6.3.44
   ATP [cytosol] + H2O [cytosol] + lovastatin-hydroxyacid form [cytosol] → ADP [cytosol] + H+ [cytosol] + Pi [cytosol] + lovastatin-hydroxyacid form [extracellular]
   Genes: ABCB1
   Evidence: PMID 20103563 Closed in the default model.

512. LVSTACIDitr
   lovastatin-hydroxyacid form [cytosol] → lovastatin-hydroxyacid form [endoplasmic reticulum] Closed in the default model.

513. hydroxylation of lovastatin-hydroxyacid form to 6-beta-hydroxy-lovastatin-acid form, EC 1.14.13.-, 1.14.14.1
   H+ + NADPH + O2 + lovastatin-hydroxyacid form → H2O + NADP+ + 6'-beta-hydroxy-lovastatin-acid form  (endoplasmic reticulum)
   Genes: CYP3A5 or CYP2C8 or CYP3A4
   Evidence: PMID 15998357 Closed in the default model.

514. 6HLVSTACIDitr
   6'-beta-hydroxy-lovastatin-acid form [endoplasmic reticulum] → 6'-beta-hydroxy-lovastatin-acid form [cytosol] Closed in the default model.

515. hydroxylation of lovastatin-hydroxyacid form to 6-beta-hydroxy-lovastatin-acid form, EC 1.14.13.-, 1.14.14.1
   H+ + NADPH + O2 + lovastatin-hydroxyacid form → 2 H2O + NADP+ + 6'-exomethylene-lovastatin-acid form  (endoplasmic reticulum)
   Genes: CYP3A5 or CYP2C8 or CYP3A4
   Evidence: PMID 15998357 Closed in the default model.

516. 6MELVACIDitr
   6'-exomethylene-lovastatin-acid form [endoplasmic reticulum] → 6'-exomethylene-lovastatin-acid form [cytosol] Closed in the default model.

517. efflux of lovastatin lactone by P-gp from the enterocytes into lumen, EC 3.6.3.44
   ATP [cytosol] + H2O [cytosol] + lovastatin lactone form [cytosol] → ADP [cytosol] + H+ [cytosol] + Pi [cytosol] + lovastatin lactone form [extracellular]
   Genes: ABCB1
   Evidence: PMID 20103563 Closed in the default model.

518. uptake of lovastatin by enterocytes
   lovastatin lactone form [extracellular] → lovastatin lactone form [cytosol]
   Evidence: PMID 16714062 Closed in the default model.

519. LVSTitr
   lovastatin lactone form [cytosol] → lovastatin lactone form [endoplasmic reticulum] Closed in the default model.

520. oxidation of lovastatin to 3-hydroxy-lovastatin in hepatocytes, EC 1.14.13.-, 1.14.14.1
   H+ + NADPH + O2 + lovastatin lactone form → H2O + NADP+ + 3''-hydroxy-lovastatin lactone form  (endoplasmic reticulum)
   Genes: CYP3A5 or CYP2C8 or CYP3A4
   Evidence: PMID 1929403, 15998357, 11029845 Closed in the default model.

521. 3HLVSTitr
   3''-hydroxy-lovastatin lactone form [endoplasmic reticulum] → 3''-hydroxy-lovastatin lactone form [cytosol] Closed in the default model.

522. oxidation of lovastatin to 6-beta-hydroxy-lovastatin in hepatocytes, EC 1.14.13.-, 1.14.14.1
   H+ + NADPH + O2 + lovastatin lactone form → H2O + NADP+ + 6'-beta-hydroxy-lovastatin lactone form  (endoplasmic reticulum)
   Genes: CYP3A5 or CYP2C8 or CYP3A4
   Evidence: PMID 1929403, 15998357, 11029845 Closed in the default model.

523. 6HLVSTitr
   6'-beta-hydroxy-lovastatin lactone form [endoplasmic reticulum] → 6'-beta-hydroxy-lovastatin lactone form [cytosol] Closed in the default model.

524. oxidation of lovastatin to 6-exomethylene-lovastatin in hepatocytes, EC 1.14.13.-, 1.14.14.1
   H+ + NADPH + O2 + lovastatin lactone form → 2 H2O + NADP+ + 6'-exomethylene-lovastatin lactone form  (endoplasmic reticulum)
   Genes: CYP3A5 or CYP2C8 or CYP3A4
   Evidence: PMID 1929403, 15998357, 11029845 Closed in the default model.

525. 6MELVSTitr
   6'-exomethylene-lovastatin lactone form [endoplasmic reticulum] → 6'-exomethylene-lovastatin lactone form [cytosol] Closed in the default model.

526. efflux of midazolam-glucuronide into hepatic vein
   Midazolam-glucuronide [cytosol] → Midazolam-glucuronide [extracellular]
   Evidence: PMID 18256203, 7199324 Closed in the default model.

527. uptake of midazolam by enterocytes
   Midazolam [extracellular] → Midazolam [cytosol]
   Evidence: PMID 17498391 Closed in the default model.

528. efflux of midazolam by P-gp from the enterocytes into lumen, EC 3.6.3.44
   ATP [cytosol] + H2O [cytosol] + Midazolam [cytosol] → ADP [cytosol] + H+ [cytosol] + Pi [cytosol] + Midazolam [extracellular]
   Genes: ABCB1
   Evidence: PMID 12751631 Closed in the default model.

529. MDZitr
   Midazolam [cytosol] → Midazolam [endoplasmic reticulum] Closed in the default model.

530. MDZGLChr
   UDP-glucuronate + Midazolam → UDP + Midazolam-glucuronide  (endoplasmic reticulum) Closed in the default model.

531. MDZGLCitr
   Midazolam-glucuronide [endoplasmic reticulum] → Midazolam-glucuronide [cytosol] Closed in the default model.

532. efflux of pitavastatin by BCRP from the enterocytes into lumen
   ATP [cytosol] + H2O [cytosol] + pitavastatin [cytosol] → ADP [cytosol] + H+ [cytosol] + Pi [cytosol] + pitavastatin [extracellular]
   Genes: ABCG2 Closed in the default model.

533. uptake of pitavastatin by enterocytes
   HCO3- [cytosol] + pitavastatin [extracellular] → HCO3- [extracellular] + pitavastatin [cytosol]
   Genes: SLCO1A2 or SLCO2B1 Closed in the default model.

534. efflux of pitavastatin from enterocytes into portal blood
   pitavastatin [cytosol] → pitavastatin [extracellular]
   Evidence: PMID 17721009, 17657716, 17086094 Closed in the default model.

535. PTVSTitr
   pitavastatin [cytosol] → pitavastatin [endoplasmic reticulum] Closed in the default model.

536. glucuronidation of pitavastatin in hepatocytes, EC 2.4.1.17
   2 UDP-glucuronate + pitavastatin → 2 UDP + pitavastatin-glucuronide  (endoplasmic reticulum)
   Genes: UGT1A6 or UGT2B7 or UGT1A1 or UGT1A3 or UGT1A4
   Evidence: PMID 12519692, 15801541, 11950779 Closed in the default model.

537. spontaneous conversion of glucuronide to lactone form of pitavastatin in hepatocytes
   pitavastatin-glucuronide → 2 glucuronate + pitavastatin-lactone  (endoplasmic reticulum)
   Evidence: PMID 12519692, 15801541, 11950779 Closed in the default model.

538. hydrolysis of latone to free acid form of pitavastatin in hepatocytes, EC 3.1.1.2
   2 H2O + pitavastatin-lactone → 2 H+ + pitavastatin  (endoplasmic reticulum)
   Genes: PON3
   Evidence: PMID 12519692, 15801541, 11950779 Closed in the default model.

539. oxidation of pitavastatin to pitavastatin-M13 in hepatocytes, EC 1.14.13.-, 1.14.14.1
   H+ + NADPH + 2 O2 + pitavastatin → H2O2 + NADP+ + pitavastatin-M13  (endoplasmic reticulum)
   Genes: CYP2C9 or CYP2C8
   Evidence: PMID 12519692, 10077432 Closed in the default model.

540. PTVSTM13itr
   pitavastatin-M13 [endoplasmic reticulum] → pitavastatin-M13 [cytosol] Closed in the default model.

541. PTVSTM13te
   pitavastatin-M13 [cytosol] → pitavastatin-M13 [extracellular] Closed in the default model.

542. oxidation of pitavastatin to pitavastatin-M3 in hepatocytes, EC 1.14.13.-
   O2 + pitavastatin → 2 H2O + pitavastatin-M3  (endoplasmic reticulum)
   Genes: CYP3A4
   Evidence: PMID 12519692, 10077432 Closed in the default model.

543. PTVSTLACitr
   pitavastatin-lactone [endoplasmic reticulum] → pitavastatin-lactone [cytosol] Closed in the default model.

544. exit of pravastatin-lactone into hepatic vein
   pitavastatin-lactone [cytosol] → pitavastatin-lactone [extracellular]
   Evidence: PMID 12519692, 22356292 Closed in the default model.

545. pravastatin efflux into lumen for excretion into feces
   ATP [cytosol] + H2O [cytosol] + pravastatin [cytosol] → ADP [cytosol] + H+ [cytosol] + Pi [cytosol] + pravastatin [extracellular]
   Genes: ABCC2 or ABCG2
   Evidence: PMID 17177112
   Rhea 63909, 63908 Closed in the default model.

546. uptake of pravastatin by enterocytes via proton coupled mechanism
   H+ [extracellular] + pravastatin [extracellular] → H+ [cytosol] + pravastatin [cytosol]
   Evidence: PMID 11192473, 1680649, 11192473 Closed in the default model.

547. pravastatin exit into portal blood
   pravastatin [cytosol] ⇌ pravastatin [extracellular]
   Evidence: PMID 11192473

548. uptake of pravastatin by enterocytes
   HCO3- [cytosol] + pravastatin [extracellular] → HCO3- [extracellular] + pravastatin [cytosol]
   Genes: SLCO2B1
   Evidence: PMID 12724351 Closed in the default model.

549. PVSitr
   pravastatin [cytosol] ⇌ pravastatin [endoplasmic reticulum]

550. glucuronidation of pravastatin in hepatocytes
   UDP-glucuronate + pravastatin → H+ + UDP + pravastatin glucuronide  (endoplasmic reticulum)
   Evidence: PMID 1680649, 11950779 Closed in the default model.

551. PVSGLUCitr
   pravastatin glucuronide [endoplasmic reticulum] → pravastatin glucuronide [cytosol] Closed in the default model.

552. efflux of pravastatin glucuronide into bile
   ATP [cytosol] + H2O [cytosol] + pravastatin glucuronide [cytosol] → ADP [cytosol] + H+ [cytosol] + Pi [cytosol] + pravastatin glucuronide [extracellular]
   Genes: ABCC2 or ABCB11 or ABCG2
   Evidence: PMID 16714062, 17177112 Closed in the default model.

553. exit of pravastatin glucuronide into hepatic vein
   pravastatin glucuronide [cytosol] → pravastatin glucuronide [extracellular]
   Evidence: PMID 1680649, 11192473, 9804052, 16714062, 18563955 Closed in the default model.

554. formation of triol metabolite of pravastatin in hepatocytes, EC 1.14.13.-
   2 H+ + 2 NADPH + 2 O2 + pravastatin → H2O2 + 2 NADP+ + triol metabolite of pravastatin  (endoplasmic reticulum)
   Genes: CYP3A4
   Evidence: PMID 9929499, 1680649, 9804052, 11192474 Closed in the default model.

555. TRIPVSitr
   triol metabolite of pravastatin [endoplasmic reticulum] → triol metabolite of pravastatin [cytosol] Closed in the default model.

556. efflux of triol metabolite of pravastatin into bile
   ATP [cytosol] + H2O [cytosol] + triol metabolite of pravastatin [cytosol] → ADP [cytosol] + H+ [cytosol] + Pi [cytosol] + triol metabolite of pravastatin [extracellular]
   Genes: ABCC2 or ABCB11 or ABCG2
   Evidence: PMID 16714062, 17177112 Closed in the default model.

557. exit of triol metabolite of pravastatin into hepatic vein
   triol metabolite of pravastatin [cytosol] → triol metabolite of pravastatin [extracellular]
   Evidence: PMID 1680649, 11192473, 9804052, 16714062, 18563955 Closed in the default model.

558. efflux of simvastatin dihydroxy acid form into bile
   ATP [cytosol] + H2O [cytosol] + simvastatin dihydroxy acid form [cytosol] → ADP [cytosol] + H+ [cytosol] + Pi [cytosol] + simvastatin dihydroxy acid form [extracellular]
   Genes: ABCB1 Closed in the default model.

559. beta-glucuronidation of simvastatin-acyl-glucuronide to simvastatin dihydroxy acid form, EC 3.2.1.31
   H2O + simvastatin-acyl-glucuronide → glucuronate + H+ + simvastatin dihydroxy acid form  (endoplasmic reticulum)
   Genes: GUSB
   Evidence: PMID 11950779

560. glucuronidation of the open acid form of simvastatin, EC 2.4.1.17
   UDP-glucuronate + simvastatin dihydroxy acid form → UDP + simvastatin-acyl-glucuronide  (endoplasmic reticulum)
   Genes: UGT1A1 or UGT1A3
   Evidence: PMID 11950779

561. spontaneous conversion of glucuronide to lactone form of simvastatin
   simvastatin-acyl-glucuronide → glucuronate + simvastatin lactone form  (endoplasmic reticulum)
   Evidence: PMID 11950779 Closed in the default model.

562. efflux of simvastatin dihydroxy acid form into hepatic vein
   simvastatin dihydroxy acid form [cytosol] → simvastatin dihydroxy acid form [extracellular]
   Evidence: PMID 1971563 Closed in the default model.

563. efflux of simvastatin by P-gp from the enterocytes into lumen, EC 3.6.3.44
   ATP [cytosol] + H2O [cytosol] + simvastatin lactone form [cytosol] → ADP [cytosol] + H+ [cytosol] + Pi [cytosol] + simvastatin lactone form [extracellular]
   Genes: ABCB1
   Evidence: PMID 15616150 Closed in the default model.

564. uptake of simvastatin by enterocytes
   simvastatin lactone form [extracellular] → simvastatin lactone form [cytosol]
   Evidence: PMID 16714062 Closed in the default model.

565. conversion of simvastatin pro-drug to active form, EC 3.1.1.2
   H2O + simvastatin lactone form → H+ + simvastatin dihydroxy acid form  (cytosol)
   Genes: PON3
   Evidence: PMID 1976071, 9321523, 1971563, 11950779 Closed in the default model.

566. conversion of open acid form to lactone form of simvastatin
   ATP + simvastatin dihydroxy acid form → AMP + PPi + simvastatin lactone form  (cytosol)
   Evidence: PMID 11950779 Closed in the default model.

567. SMVitr
   simvastatin lactone form [cytosol] → simvastatin lactone form [endoplasmic reticulum] Closed in the default model.

568. SMVACIDitr
   simvastatin dihydroxy acid form [cytosol] → simvastatin dihydroxy acid form [endoplasmic reticulum] Closed in the default model.

569. uptake of simvastatin by hepatocytes
   HCO3- [cytosol] + simvastatin lactone form [extracellular] → HCO3- [extracellular] + simvastatin lactone form [cytosol]
   Genes: SLCO1B1
   Evidence: PMID 21245207, 19785645, 21942630 Closed in the default model.

570. uptake of tacrolimus by enterocytes
   Tacrolimus [extracellular] → Tacrolimus [cytosol]
   Evidence: PMID 12676880 Closed in the default model.

571. efflux of tacrolimus into intestinal lumen by P-gp
   ATP [cytosol] + H2O [cytosol] + Tacrolimus [cytosol] → ADP [cytosol] + H+ [cytosol] + Pi [cytosol] + Tacrolimus [extracellular]
   Genes: ABCB1 Closed in the default model.

572. TACRitr
   Tacrolimus [cytosol] → Tacrolimus [endoplasmic reticulum] Closed in the default model.